One subsystem of SRR9274579.asm1 (Gibbons-Lab/2021_microbiome_course_data), a genome-scale metabolic model of an organism or community that the file does not name: 5 reactions and 3 genes.
The model file names no subsystems; reactions are grouped by the subsystem or pathway that their identifiers have in BiGG, VMH, KEGG or MetaCyc, so a group may be only a fragment of its pathway.

1. 4 amino 5 hydroxymethyl 2 methylpyrimidine synthetase
   5-amino-1-(5-phospho-D-ribosyl)imidazole + 2 H+ -> 4-Amino-5-hydroxymethyl-2-methylpyrimidine + Glycolaldehyde + Phosphate  (cytosol)
   Genes: k141_1247_33

2. Thiamin phosphatase, EC 3.1.3.2
   H2O + Thiamin monophosphate -> Phosphate + Thiamin  (cytosol)

3. Thiamine diphosphokinase, EC 2.7.6.2
   ATP + Thiamin -> AMP + H+ + Thiamine diphosphate  (cytosol)
   Genes: k141_1188_197

4. Thiaminase, EC 3.5.99.2
   H2O + Thiamin -> 4-Amino-5-hydroxymethyl-2-methylpyrimidine + 4-Methyl-5-(2-hydroxyethyl)-thiazole + H+  (cytosol)

5. Thiazole synthesis from xylulose
   L-Cysteine + 1-deoxy-D-xylulose + Oxidized ferredoxin + L-Tyrosine -> 4-Hydroxy-benzyl alcohol + 4-Methyl-5-(2-hydroxyethyl)-thiazole + CO2 + Reduced ferredoxin + H2O + 2 H+ + Ammonium + Pyruvate  (cytosol)
   Genes: k141_634_123

Subsystem: Thiamine metabolism